Oxidoreduction of electron transfer metabolites in an organism or community that the file does not name
Subsystem of SRR9206143.asm1 (Gibbons-Lab/2021_microbiome_course_data), a genome-scale metabolic model of an organism or community that the file does not name. It holds 3 reactions and 5 genes.
The model file names no subsystems; reactions are grouped by the subsystem or pathway that their identifiers have in BiGG, VMH, KEGG or MetaCyc, so a group may be only a fragment of its pathway.

1. FNRR3
   Oxidized ferredoxin + Hydrogen => Reduced ferredoxin + 2 H+  (cytosol)
   Genes: k141_22_22 or k141_84_8

2. NADH dehydrogenase (ubiquinone-8 & 3.5 protons), EC 1.6.5.3
   4.5 H+ [cytosol] + Nicotinamide adenine dinucleotide - reduced [cytosol] + Ubiquinone-8 [cytosol] => 3.5 H+ [extracellular space] + Nicotinamide adenine dinucleotide [cytosol] + Ubiquinol-8 [cytosol]
   Genes: k141_22_21 and k141_22_22 and k141_22_23

3. Succinyl-coA reductase (NADPH), EC 1.2.1.76
   H+ + Nicotinamide adenine dinucleotide phosphate - reduced + Succinyl-CoA <=> Coenzyme A + Nicotinamide adenine dinucleotide phosphate + Succinic semialdehyde  (cytosol)
   Genes: k141_51_13